Organism: Bos taurus
Category: Metabolite Pathway / Metabolic
Propagated by homology from SMP0034653

## Description
A triglyceride (TG, triacylglycerol, TAG, or triacylglyceride) is an ester derived from glycerol and three fatty acids. Triglycerides are the main constituents of body fat in humans and other animals, as well as vegetable fat. They are also present in the blood to enable the bidirectional transference of adipose fat and blood glucose from the liver, and are a major component of human skin oils. (Wikipedia) De novo biosynthesis of triglycerides is also known as the phosphatidic acid pathway, and it is mainly associated with the liver and adipose tissue. All membrane-localized enzymes are coloured dark green in the image. First, dihydroxyacetone phosphate (or glycerone phosphate) from glycolysis is used by the cytosolic enzyme glycerol-3-phosphate dehydrogenase [NAD(+)] to synthesize sn-glycerol 3-phosphate. Second, the mitochondrial outer membrane enzyme glycerol-3-phosphate acyltransferase esterifies an acyl-group to the sn-1 position of sn-glycerol 3-phosphate to form 1-acyl-sn-glycerol 3-phosphate (lysophosphatidic acid or LPA). The next three steps are localized to the endoplasmic reticulum membrane. The enzyme 1-acyl-sn-glycerol-3-phosphate acyltransferase converts LPA into phosphatidic acid (1,2-diacyl-sn-glycerol 3-phosphate) by esterifying an acyl-group to the sn-2 position of the glycerol backbone. Next, magnesium-dependent phosphatidate phosphatase catalyzes the conversion of phosphatidic acid into diacylglycerol. Last, the enzyme diacylglycerol O-acyltransferase synthesizes triacylglycerol from diacylglycerol and a fatty acyl-CoA.

## Proteins
Glycerol-3-phosphate dehydrogenase [NAD(+)], cytoplasmic (GPD1, Q5EA88)

## Metabolites
Coenzyme A; DG(20:2(11Z,14Z)/20:0/0:0); Dihydroxyacetone phosphate; Eicosadienoyl-CoA; Eicosanoyl-CoA; Glycerol 3-phosphate; Hydrogen Ion; LysoPA(20:2(11Z,14Z)/0:0); NAD; NADH; PA(20:2(11Z,14Z)/20:0); Phosphate; Stearidonoyl-CoA; TG(20:2(11Z,14Z)/20:0/18:4(6Z,9Z,12Z,15Z)); Water

## Reactions among these elements
1. Dihydroxyacetone phosphate + NADH => Glycerol 3-phosphate + NAD; catalyst: Glycerol-3-phosphate dehydrogenase [NAD(+)], cytoplasmic (GPD1)
2. Eicosadienoyl-CoA + Glycerol 3-phosphate => Coenzyme A + LysoPA(20:2(11Z,14Z)/0:0); catalyst: Glycerol-3-phosphate acyltransferase (GNPAT)
3. LysoPA(20:2(11Z,14Z)/0:0) + Eicosanoyl-CoA => Coenzyme A + PA(20:2(11Z,14Z)/20:0); catalyst: 1-Acyl-sn-glycerol-3-phosphate acyltransferase
4. PA(20:2(11Z,14Z)/20:0) + Water => DG(20:2(11Z,14Z)/20:0/0:0) + Phosphate; catalyst: Phosphatidate phosphatase
5. DG(20:2(11Z,14Z)/20:0/0:0) + Stearidonoyl-CoA => TG(20:2(11Z,14Z)/20:0/18:4(6Z,9Z,12Z,15Z)) + Coenzyme A; catalyst: Diacylglycerol O-acyltransferase

## References
PMID 16305752, PMID 16276094, PMID 11860120, PMID 19393038, PMID 11827942, PMID 12077321

Pathway: De Novo Triacylglycerol Biosynthesis TG(20:2(11Z,14Z)/20:0/18:4(6Z,9Z,12Z,15Z)) (SMP0160303)